One subsystem of Path2Models BMID000000141132, a genome-scale metabolic model of Acidithiobacillus ferrivorans SS3: 1 reaction.
The model assigns no subsystems; reactions are grouped by the KEGG pathway of their KEGG reaction, so a group may be only a fragment of its pathway. Arrows are two-way because the pipeline did not curate directions.

1. (S)-3-hydroxyacyl-CoA:NAD+ oxidoreductase, EC 1.1.1.157, 1.1.1.35
   H(+) + NADH(2-) + 3-oxoadipyl-CoA(5-) <-> 3-hydroxyadipyl-CoA + NAD(+)  (intracellular)

Subsystem: Caprolactam degradation